One subsystem of 119856.8 (emmamglass/PATHGENN), a genome-scale metabolic model of Francisella tularensis subsp. tularensis: 4 reactions and 3 genes.
The model file names no subsystems; reactions are grouped by the subsystem or pathway that their identifiers have in BiGG, VMH, KEGG or MetaCyc, so a group may be only a fragment of its pathway.
Gene identifiers with a prefix, such as gms:SOIL9_64410, appear to be sequence matches in KEGG and can belong to other species.

1. Sulfatide sulfohydrolase, EC 3.1.6.1, 3.1.6.8
   Sulfatide + H2O <=> Sulfate + Cerebroside + H+  (cytosol)
   Genes: gms:SOIL9_64410 or vir:X953_15095

2. 3-sn-phosphatidate phosphohydrolase, EC 3.1.3.-, 3.1.3.4
   Sphingosine 1-phosphate + H2O => Sphingoid + Phosphate  (cytosol)
   Genes: ftl:FTL_1728

3. Sphingoid Base-Phosphate Phosphatase (Sphinganine 1-Phosphatase), Endoplasmic Reticulum, EC 3.1.3.-, 3.1.3.4
   Sphinganine 1-phosphate + H2O => Sphinganine + Phosphate  (cytosol)
   Genes: ftl:FTL_1728

4. 3-sn-phosphatidate phosphohydrolase, EC 3.1.3.-, 3.1.3.4
   Ceramide phosphate + H2O <=> Ceramide + Phosphate  (cytosol)
   Genes: ftl:FTL_1728

Genes: gms:SOIL9_64410, vir:X953_15095, ftl:FTL_1728

Subsystem: Sphingolipid metabolism